EMBL GEMs Enterorhabdus mucosicola DSM 19490: PHAs Metabolism
Organism: Enterorhabdus mucosicola DSM 19490
8 reactions and 1 gene.
The model file names no subsystems; reactions are grouped by the subsystem or pathway that their identifiers have in BiGG, VMH, KEGG or MetaCyc, so a group may be only a fragment of its pathway.

1. 3 Hydroxyacyl ACPCoA Transacylase (3HAACOAT100)
   (R)-3-Hydroxydecanoyl-[acyl-carrier protein] + Coenzyme A <=> Acyl carrier protein + (R)-Hydroxydecanoyl-CoA  (cytosol)

2. 3 Hydroxyacyl ACPCoA Transacylase (3HAACOAT120)
   (R)-3-Hydroxydodecanoyl-[acyl-carrier protein] + Coenzyme A <=> Acyl carrier protein + (R)-3-Hydroxydodecanoyl-CoA  (cytosol)

3. 3 Hydroxyacyl ACPCoA Transacylase (3HAACOAT140)
   (R)-3-Hydroxytetradecanoyl-[acyl-carrier protein] + Coenzyme A <=> Acyl carrier protein + (R)-3-hydroxytetradecanoyl-coa  (cytosol)

4. 3 Hydroxyacyl ACPCoA Transacylase (3HAACOAT80)
   (R)-3-Hydroxyoctanoyl-[acyl-carrier protein] + Coenzyme A <=> Acyl carrier protein + (R)-Hydroxyoctanoyl-CoA  (cytosol)

5. 3R  3 Hydroxyacyl CoANADP oxidoreductase (RHACOAR80), EC 1.1.1.36
   3-Oxooctanoyl-CoA + H+ + Nicotinamide adenine dinucleotide phosphate - reduced <=> Nicotinamide adenine dinucleotide phosphate + (R)-Hydroxyoctanoyl-CoA  (cytosol)
   Genes: WP_051191183.1

6. 3R  3 Hydroxyacyl CoANADP oxidoreductase (RHACOAR140), EC 1.1.1.36
   3-Oxotetradecanoyl-CoA + H+ + Nicotinamide adenine dinucleotide phosphate - reduced <=> Nicotinamide adenine dinucleotide phosphate + (R)-3-hydroxytetradecanoyl-coa  (cytosol)
   Genes: WP_051191183.1

7. R  Hydroxyacyl CoANADP oxidoreductase (RHACOAR120)
   3-Oxododecanoyl-CoA + H+ + Nicotinamide adenine dinucleotide phosphate - reduced <=> Nicotinamide adenine dinucleotide phosphate + (R)-3-Hydroxydodecanoyl-CoA  (cytosol)
   Genes: WP_051191183.1

8. 3R  3 Hydroxyacyl CoANADP oxidoreductase (RHACOAR100), EC 1.1.1.36
   3-Oxodecanoyl-CoA + H+ + Nicotinamide adenine dinucleotide phosphate - reduced <=> Nicotinamide adenine dinucleotide phosphate + (R)-Hydroxydecanoyl-CoA  (cytosol)
   Genes: WP_051191183.1